AGORA 1.03 Oxalobacter formigenes HOxBLS: Reactions with no subsystem
Organism: Oxalobacter formigenes HOxBLS
4 reactions and 15 genes.

- ADP [cytosol] + 3 proton [extracellular space] + hydrogenphosphate [cytosol] -> ATP [cytosol] + Water [cytosol] + 2 proton [cytosol]. ATP synthase three protons for one ATP, no gene assigned.
- Formate [cytosol] + 3 proton [cytosol] + Ubiquinone-8 [cytosol] -> carbon dioxide [cytosol] + 2 proton [extracellular space] + Ubiquinol-8 [cytosol]. formate dehydrogenase (quinone-8: 2 protons) (EC 1.2.2.1), encoded by 556268.6.peg.2623.
- 4.5 proton [cytosol] + Nicotinamide adenine dinucleotide - reduced [cytosol] + Ubiquinone-8 [cytosol] -> 3.5 proton [extracellular space] + Nicotinamide adenine dinucleotide [cytosol] + Ubiquinol-8 [cytosol]. NADH dehydrogenase (ubiquinone-8 & 3.5 protons) (EC 1.6.5.3), encoded by 556268.6.peg.1697 and 556268.6.peg.1698 and 556268.6.peg.1699 and 556268.6.peg.1700 and 556268.6.peg.1701 and 556268.6.peg.1702 and 556268.6.peg.1703 and 556268.6.peg.1704 and 556268.6.peg.1705 and 556268.6.peg.1706 and 556268.6.peg.1707 and 556268.6.peg.1708 and 556268.6.peg.1709 and 556268.6.peg.1710.
- 0.0078094 acyl carrier protein + 0.092476 Peptidoglycan polymer (n subunits) + 0.50006 L-alanine + 0.0078094 S-Adenosyl-L-methionine + 0.28827 L-argininium(1+) + 0.23468 L-asparagine + 0.23468 L-aspartate(1-) + 40.1701 ATP + 0.0078094 calcium(2+) + 0.0078094 Chloride + 0.0078094 Coenzyme A + 0.0078094 Co2+ + 0.12988 CTP + 0.0078094 Cu2+ + 0.08898 L-cysteine + 0.011747 dATP + 0.011747 dCTP + 0.011747 dGTP + DNA replication + 0.011747 dTTP + 0.0078094 Flavin adenine dinucleotide oxidized + 0.0078094 Fe2+ + 0.0078094 Fe3+ + 0.25601 L-glutamine + 0.25601 L-glutamate(1-) + 0.5958 Glycine + 0.2091 GTP + 34.7965 Water + 0.092623 L-histidine + 0.28255 L-isoleucine + 0.0078094 potassium + 0.43866 L-leucine + 0.33355 L-lysinium(1+) + 0.14934 L-methionine + 0.0078094 magnesium + 0.0078094 Mn2+ + 0.0078094 Nicotinamide adenine dinucleotide + 0.0078094 Nicotinamide adenine dinucleotide phosphate + 0.18056 L-phenylalanine + 0.21543 L-proline + Protein biosynthesis + 0.0078094 Pyridoxal 5-phosphate + 0.0078094 Riboflavin + RNA transcription + 0.2097 L-serine + 0.0078094 sulfate + 0.24665 L-threonine + 0.055157 L-tryptophan + 0.13425 L-tyrosine + 0.092476 Undecaprenyl diphosphate + 0.14027 UTP + 0.4116 L-valine + 0.0078094 Zinc -> 0.092476 Peptidoglycan polymer (n-1 subunits) + 40 ADP + 0.0078094 apoprotein + Produced biomass + 40 proton + 39.9922 hydrogenphosphate + 0.6024 Diphosphate in the cytosol. biomass525, no gene assigned.

Genes: 556268.6.peg.2623, 556268.6.peg.1697, 556268.6.peg.1698, 556268.6.peg.1699, 556268.6.peg.1700, 556268.6.peg.1701, 556268.6.peg.1702, 556268.6.peg.1703, 556268.6.peg.1704, 556268.6.peg.1705, 556268.6.peg.1706, 556268.6.peg.1707, 556268.6.peg.1708, 556268.6.peg.1709, 556268.6.peg.1710